beta-Alanine metabolism in Flavisolibacter ginsengisoli
Subsystem of 462367.0 (lanl/friendlyNets), a genome-scale metabolic model of Flavisolibacter ginsengisoli. It holds 3 reactions and 3 genes.
The model file names no subsystems; reactions are grouped by the subsystem or pathway that their identifiers have in BiGG, VMH, KEGG or MetaCyc, so a group may be only a fragment of its pathway.

- L-Aspartate + H+ => beta-Alanine + CO2 in the cytosol. L-aspartate 1-carboxy-lyase (beta-alanine-forming) (EC 4.1.1.11, 4.1.1.15), encoded by SHE92346.1.
- NADH + 2 H+ + beta-Alanine <=> 3-Aminopropanal + H2O + NAD in the cytosol. 3-aminopropanal:NAD+ oxidoreductase (EC 1.2.1.-, 1.2.1.19, 1.2.1.3), encoded by SHF77695.1.
- Pantoate + ATP + beta-Alanine => PPi + AMP + 2 H+ + PAN in the cytosol. (R)-Pantoate:beta-alanine ligase (AMP-forming) (EC 6.3.2.1), encoded by SHE92319.1.